A KEGG organism pathway
Organism: Francisella salina (Prokaryotes > Bacteria > other Gammaproteobacteria > Francisella)
Projected from a reference pathway through KEGG orthologs, so not all of it need apply to this organism.

[Reaction sequence 1]
Step 1: Acetyl-CoA + Oxaloacetate <=> Citrate. Citrate + CoA <=> Acetyl-CoA + H2O + Oxaloacetate (R00351, EC 2.3.3.1). Catalysed by citrate synthase: F7308_0570.
Step 2: Citrate => Isocitrate. Citrate <=> cis-Aconitate + H2O (R01325, EC 4.2.1.3). Catalysed by aconitate hydratase: F7308_0597. Then: Isocitrate <=> cis-Aconitate + H2O (R01900, EC 4.2.1.3). Catalysed by aconitate hydratase: F7308_0597. Alternatively: Citrate <=> Isocitrate (R01324, EC 4.2.1.3). Catalysed by aconitate hydratase: F7308_0597.
Step 3: Isocitrate => 2-Oxoglutarate. Isocitrate + NADP+ <=> Oxalosuccinate + NADPH + H+ (R01899, EC 1.1.1.42). Catalysed by isocitrate dehydrogenase: Isocitrate dehydrogenase [NADP] (F7308_0837). Then: Oxalosuccinate <=> 2-Oxoglutarate + CO2 (R00268, EC 1.1.1.42). Catalysed by isocitrate dehydrogenase: Isocitrate dehydrogenase [NADP]. Alternatively: Isocitrate + NADP+ <=> 2-Oxoglutarate + CO2 + NADPH + H+ (R00267, EC 1.1.1.42). Catalysed by isocitrate dehydrogenase: Isocitrate dehydrogenase [NADP].
Step 4: 2-Oxoglutarate + Enzyme N6-(lipoyl)lysine => [Dihydrolipoyllysine-residue succinyltransferase] S-succinyldihydrolipoyllysine. 2-Oxoglutarate + Thiamin diphosphate <=> 3-Carboxy-1-hydroxypropyl-ThPP + CO2 (R00621, EC 1.2.4.2). Catalysed by 2-oxoglutarate dehydrogenase E1 component: F7308_0576. Then: 3-Carboxy-1-hydroxypropyl-ThPP + Enzyme N6-(lipoyl)lysine <=> [Dihydrolipoyllysine-residue succinyltransferase] S-succinyldihydrolipoyllysine + Thiamin diphosphate (R03316, EC 1.2.4.2). Catalysed by 2-oxoglutarate dehydrogenase E1 component: F7308_0576. Alternatively: 2-Oxoglutarate + Enzyme N6-(lipoyl)lysine <=> [Dihydrolipoyllysine-residue succinyltransferase] S-succinyldihydrolipoyllysine + CO2 (R01700, EC 1.2.4.2). Catalysed by 2-oxoglutarate dehydrogenase E1 component: F7308_0576.
Step 5: [Dihydrolipoyllysine-residue succinyltransferase] S-succinyldihydrolipoyllysine => Succinyl-CoA + Enzyme N6-(dihydrolipoyl)lysine. Succinyl-CoA + Enzyme N6-(dihydrolipoyl)lysine <=> CoA + [Dihydrolipoyllysine-residue succinyltransferase] S-succinyldihydrolipoyllysine (R02570, EC 2.3.1.61). Catalysed by 2-oxoglutarate dehydrogenase E2 component (dihydrolipoamide succinyltransferase): F7308_0577.
Step 6: Enzyme N6-(dihydrolipoyl)lysine => Enzyme N6-(lipoyl)lysine. Enzyme N6-(dihydrolipoyl)lysine + NAD+ <=> Enzyme N6-(lipoyl)lysine + NADH + H+ (R07618, EC 1.8.1.4). Catalysed by dihydrolipoyl dehydrogenase: F7308_0785.
Step 7: Succinyl-CoA <=> Succinate. ATP + Succinate + CoA <=> ADP + Orthophosphate + Succinyl-CoA (R00405, EC 6.2.1.5). Catalysed by succinyl-CoA synthetase alpha subunit: F7308_1747; succinyl-CoA synthetase beta subunit: F7308_1746.
Step 8: Succinate <=> Fumarate. Quinone + Succinate <=> Hydroquinone + Fumarate (R02164, EC 1.3.5.1). Catalysed by succinate dehydrogenase flavoprotein subunit: F7308_0574; succinate dehydrogenase iron-sulfur subunit: F7308_0575; succinate dehydrogenase cytochrome b subunit: F7308_0571; succinate dehydrogenase membrane anchor subunit: F7308_0573.
Step 9: Fumarate <=> (S)-Malate. (S)-Malate <=> Fumarate + H2O (R01082, EC 4.2.1.2). Catalysed by fumarate hydratase, class I: F7308_0361; fumarate hydratase, class II: F7308_0212.
Step 10: (S)-Malate <=> Oxaloacetate. (S)-Malate + NAD+ <=> Oxaloacetate + NADH + H+ (R00342, EC 1.1.1.37). Catalysed by malate dehydrogenase: F7308_1265.

[Reaction sequence 2]
Step 1: Glycerone phosphate <=> D-Glyceraldehyde 3-phosphate. D-Glyceraldehyde 3-phosphate <=> Glycerone phosphate (R01015, EC 5.3.1.1). Catalysed by triosephosphate isomerase (TIM): F7308_0580.
Step 2: D-Glyceraldehyde 3-phosphate <=> 3-Phospho-D-glyceroyl phosphate. D-Glyceraldehyde 3-phosphate + Orthophosphate + NAD+ <=> 3-Phospho-D-glyceroyl phosphate + NADH + H+ (R01061, EC 1.2.1.12). Catalysed by glyceraldehyde 3-phosphate dehydrogenase (phosphorylating): F7308_0994.
Step 3: 3-Phospho-D-glyceroyl phosphate <=> 3-Phospho-D-glycerate. ATP + 3-Phospho-D-glycerate <=> ADP + 3-Phospho-D-glyceroyl phosphate (R01512, EC 2.7.2.3). Catalysed by phosphoglycerate kinase: F7308_0995.
Step 4: 3-Phospho-D-glycerate <=> 2-Phospho-D-glycerate. 2-Phospho-D-glycerate <=> 3-Phospho-D-glycerate (R01518, EC 5.4.2.12). Catalysed by 2,3-bisphosphoglycerate-independent phosphoglycerate mutase: F7308_1677.
Step 5: 2-Phospho-D-glycerate <=> Phosphoenolpyruvate. 2-Phospho-D-glycerate <=> Phosphoenolpyruvate + H2O (R00658, EC 4.2.1.11). Catalysed by enolase 1/2/3: F7308_1720.
Step 6: Phosphoenolpyruvate => Pyruvate. ATP + Pyruvate <=> ADP + Phosphoenolpyruvate (R00200, EC 2.7.1.40). Catalysed by pyruvate kinase: F7308_0996.

[Reaction sequence 3]
Step 1: D-Fructose 6-phosphate + D-Glyceraldehyde 3-phosphate <=> D-Erythrose 4-phosphate + D-Xylulose 5-phosphate (R01067, EC 2.2.1.1). Catalysed by transketolase: F7308_0993.
Step 2: D-Erythrose 4-phosphate + D-Fructose 6-phosphate <=> Sedoheptulose 7-phosphate + D-Glyceraldehyde 3-phosphate. Sedoheptulose 7-phosphate + D-Glyceraldehyde 3-phosphate <=> D-Erythrose 4-phosphate + D-Fructose 6-phosphate (R08575, EC 2.2.1.2). Catalysed by transaldolase: F7308_1449.
Step 3: Sedoheptulose 7-phosphate + D-Glyceraldehyde 3-phosphate <=> D-Ribose 5-phosphate + D-Xylulose 5-phosphate (R01641, EC 2.2.1.1). Catalysed by transketolase: F7308_0993.
Step 4: D-Xylulose 5-phosphate <=> D-Ribulose 5-phosphate. D-Ribulose 5-phosphate <=> D-Xylulose 5-phosphate (R01529, EC 5.1.3.1). Catalysed by ribulose-phosphate 3-epimerase: F7308_1109.
Step 5: D-Ribulose 5-phosphate <=> D-Ribose 5-phosphate. D-Ribose 5-phosphate <=> D-Ribulose 5-phosphate (R01056, EC 5.3.1.6). Catalysed by ribose 5-phosphate isomerase A: F7308_1142.

[Reaction sequence 4]
Step 1: Glycine + Lipoylprotein <=> [Protein]-S8-aminomethyldihydrolipoyllysine + CO2 (R03425, EC 1.4.4.2). Catalysed by glycine cleavage system P protein (glycine dehydrogenase) subunit 1: F7308_1830; glycine cleavage system P protein (glycine dehydrogenase) subunit 2: F7308_1829.
Step 2: [Protein]-S8-aminomethyldihydrolipoyllysine + Tetrahydrofolate <=> Dihydrolipoylprotein + 5,10-Methylenetetrahydrofolate + Ammonia (R04125, EC 2.1.2.10). Catalysed by glycine cleavage system T protein (aminomethyltransferase): F7308_1832.
Step 3: Dihydrolipoylprotein => Lipoylprotein. Dihydrolipoylprotein + NAD+ <=> Lipoylprotein + NADH + H+ (R03815, EC 1.8.1.4). Catalysed by dihydrolipoyl dehydrogenase: F7308_0785.
Step 4: From the substrate of step 2: Glycine + Tetrahydrofolate => Ammonia + 5,10-Methylenetetrahydrofolate. Glycine + Tetrahydrofolate + NAD+ <=> 5,10-Methylenetetrahydrofolate + Ammonia + CO2 + NADH + H+ (R01221, EC 1.4.1.27). Catalysed by glycine cleavage system P protein (glycine dehydrogenase) subunit 1: F7308_1830; glycine cleavage system P protein (glycine dehydrogenase) subunit 2: F7308_1829; dihydrolipoyl dehydrogenase: F7308_0785; glycine cleavage system T protein (aminomethyltransferase): F7308_1832; glycine cleavage system H protein: F7308_1132, F7308_1831.

[Reaction sequence 5]
Step 1: 3-Phospho-D-glycerate => 3-Phosphonooxypyruvate. 3-Phospho-D-glycerate + NAD+ <=> 3-Phosphonooxypyruvate + NADH + H+ (R01513, EC 1.1.1.95). Catalysed by D-3-phosphoglycerate dehydrogenase / 2-oxoglutarate reductase: F7308_1073.
Step 2: 3-Phosphonooxypyruvate => O-Phospho-L-serine. O-Phospho-L-serine + 2-Oxoglutarate <=> 3-Phosphonooxypyruvate + L-Glutamate (R04173, EC 2.6.1.52). Catalysed by phosphoserine aminotransferase: F7308_1290.
Step 3: O-Phospho-L-serine => L-Serine. O-Phospho-L-serine + H2O <=> L-Serine + Orthophosphate (R00582, EC 3.1.3.3). Catalysed by phosphoserine phosphatase: F7308_1635.

[Reaction sequence 6]
Step 1: L-Serine => O-Acetyl-L-serine. L-Serine + Acetyl-CoA <=> O-Acetyl-L-serine + CoA (R00586, EC 2.3.1.30). Catalysed by serine O-acetyltransferase: F7308_0217.
Step 2: O-Acetyl-L-serine + Hydrogen sulfide => L-Cysteine. O-Acetyl-L-serine + Hydrogen sulfide <=> L-Cysteine + Acetate (R00897, EC 2.5.1.47). Catalysed by cysteine synthase: F7308_0218.

[Reaction sequence 7]
Step 1: Acetyl-CoA <=> Acetyl phosphate. Acetyl-CoA + Orthophosphate <=> CoA + Acetyl phosphate (R00230, EC 2.3.1.8). Catalysed by phosphate acetyltransferase: F7308_0116.
Step 2: Acetyl phosphate <=> Acetate. ATP + Acetate <=> ADP + Acetyl phosphate (R00315, EC 2.7.2.1). Catalysed by acetate kinase: F7308_0115.

[Reaction sequence 8 (genes listed for only part of it)]
Step 1: CO2 + D-Ribulose 1,5-bisphosphate => 3-Phospho-D-glycerate. Reaction R00024. No gene is listed for this step.
Step 2: 3-Phospho-D-glycerate <=> 3-Phospho-D-glyceroyl phosphate. Reaction R01512 (F7308_0995), as in step 3 of reaction sequence 2.
Step 3: 3-Phospho-D-glyceroyl phosphate <=> D-Glyceraldehyde 3-phosphate. Reaction R01061 (F7308_0994), as in step 2 of reaction sequence 2.
Step 4: D-Glyceraldehyde 3-phosphate <=> Glycerone phosphate. Reaction R01015 (F7308_0580), as in step 1 of reaction sequence 2.
Step 5: D-Glyceraldehyde 3-phosphate + Glycerone phosphate <=> D-Fructose 1,6-bisphosphate. D-Fructose 1,6-bisphosphate <=> Glycerone phosphate + D-Glyceraldehyde 3-phosphate (R01068, EC 4.1.2.13). Catalysed by fructose-bisphosphate aldolase, class II: F7308_0997.
Step 6: D-Fructose 1,6-bisphosphate => D-Fructose 6-phosphate. D-Fructose 1,6-bisphosphate + H2O <=> D-Fructose 6-phosphate + Orthophosphate (R00762, EC 3.1.3.11). Catalysed by fructose-1,6-bisphosphatase II: F7308_0323.
Step 7: D-Fructose 6-phosphate + D-Glyceraldehyde 3-phosphate <=> D-Erythrose 4-phosphate + D-Xylulose 5-phosphate. Reaction R01067 (F7308_0993), as in step 1 of reaction sequence 3.
Step 8: D-Erythrose 4-phosphate + Glycerone phosphate => Sedoheptulose 1,7-bisphosphate. Sedoheptulose 1,7-bisphosphate <=> Glycerone phosphate + D-Erythrose 4-phosphate (R01829, EC 4.1.2.13). Catalysed by fructose-bisphosphate aldolase, class II: F7308_0997.
Step 9: From the product of step 7: D-Erythrose 4-phosphate + D-Fructose 6-phosphate <=> Sedoheptulose 7-phosphate + D-Glyceraldehyde 3-phosphate. Reaction R08575 (F7308_1449), as in step 2 of reaction sequence 3.
Step 10: From the product of step 8: Sedoheptulose 1,7-bisphosphate => Sedoheptulose 7-phosphate. Reaction R01845. No gene is listed for this step.
Step 11: Sedoheptulose 7-phosphate + D-Glyceraldehyde 3-phosphate <=> D-Ribose 5-phosphate + D-Xylulose 5-phosphate. Reaction R01641 (F7308_0993), as in step 3 of reaction sequence 3.
Step 12: D-Ribose 5-phosphate <=> D-Ribulose 5-phosphate. Reaction R01056 (F7308_1142), as in step 5 of reaction sequence 3.
Step 13: From the product of step 11: D-Xylulose 5-phosphate <=> D-Ribulose 5-phosphate. Reaction R01529 (F7308_1109), as in step 4 of reaction sequence 3.
Step 14: D-Ribulose 5-phosphate => D-Ribulose 1,5-bisphosphate. Reaction R01523. No gene is listed for this step.

[Reaction sequence 9 (genes listed for only part of it)]
Step 1: alpha-D-Glucose => alpha-D-Glucose 6-phosphate. ATP + alpha-D-Glucose <=> ADP + alpha-D-Glucose 6-phosphate (R01786, EC 2.7.1.2). Catalysed by glucokinase: F7308_0472; glucokinase: F7308_1312, F7308_1723, F7308_1724.
Step 2: alpha-D-Glucose 6-phosphate <=> D-Fructose 6-phosphate (R13199, EC 5.3.1.9). Catalysed by glucose-6-phosphate isomerase: F7308_1655.
Step 3: D-Fructose 6-phosphate => D-Fructose 1,6-bisphosphate. Reaction R00756 or R05805. No gene is listed for this step.
Step 4: D-Fructose 1,6-bisphosphate <=> Glycerone phosphate + D-Glyceraldehyde 3-phosphate. Reaction R01068 (F7308_0997), as in step 5 of reaction sequence 8.
Step 5: Glycerone phosphate <=> D-Glyceraldehyde 3-phosphate. Reaction R01015 (F7308_0580), as in step 1 of reaction sequence 2.
Step 6: D-Glyceraldehyde 3-phosphate <=> 3-Phospho-D-glyceroyl phosphate. Reaction R01061 (F7308_0994), as in step 2 of reaction sequence 2.
Step 7: 3-Phospho-D-glyceroyl phosphate <=> 3-Phospho-D-glycerate. Reaction R01512 (F7308_0995), as in step 3 of reaction sequence 2.
Step 8: 3-Phospho-D-glycerate <=> 2-Phospho-D-glycerate. Reaction R01518 (F7308_1677), as in step 4 of reaction sequence 2.
Step 9: 2-Phospho-D-glycerate <=> Phosphoenolpyruvate. Reaction R00658 (F7308_1720), as in step 5 of reaction sequence 2.
Step 10: Phosphoenolpyruvate => Pyruvate. Reaction R00200 (F7308_0996), as in step 6 of reaction sequence 2.

[Reaction sequence 10 (genes listed for only part of it)]
Step 1: D-Gluconic acid => 2-Dehydro-3-deoxy-D-gluconate. Reaction R01538. No gene is listed for this step.
Step 2: 2-Dehydro-3-deoxy-D-gluconate => 2-Dehydro-3-deoxy-6-phospho-D-gluconate. ATP + 2-Dehydro-3-deoxy-D-gluconate <=> ADP + 2-Dehydro-3-deoxy-6-phospho-D-gluconate (R01541, EC 2.7.1.45). Catalysed by 2-dehydro-3-deoxygluconokinase: F7308_1392.
Step 3: 2-Dehydro-3-deoxy-6-phospho-D-gluconate <=> D-Glyceraldehyde 3-phosphate + Pyruvate (R05605, EC 4.1.2.14). Catalysed by 2-dehydro-3-deoxyphosphogluconate aldolase / (4S)-4-hydroxy-2-oxoglutarate aldolase: F7308_1393.
Step 4: D-Glyceraldehyde 3-phosphate <=> 3-Phospho-D-glyceroyl phosphate. Reaction R01061 (F7308_0994), as in step 2 of reaction sequence 2.
Step 5: 3-Phospho-D-glyceroyl phosphate <=> 3-Phospho-D-glycerate. Reaction R01512 (F7308_0995), as in step 3 of reaction sequence 2.

[Reaction sequence 11 (genes listed for only part of it)]
Step 1: Phosphoenolpyruvate => Oxaloacetate. Orthophosphate + Oxaloacetate <=> H2O + Phosphoenolpyruvate + CO2 (R00345, EC 4.1.1.31). Catalysed by phosphoenolpyruvate carboxylase: F7308_0203.
Step 2: Oxaloacetate <=> L-Aspartate. Reaction R00355. No gene is listed for this step.
Step 3: L-Aspartate <=> Oxaloacetate. Reaction R00355. No gene is listed for this step.
Step 4: Oxaloacetate => Phosphoenolpyruvate. ATP + Oxaloacetate <=> ADP + Phosphoenolpyruvate + CO2 (R00341, EC 4.1.1.49). Catalysed by phosphoenolpyruvate carboxykinase (ATP): F7308_1796.

[Further reactions]
  Acetyl-CoA => Malonyl-CoA. ATP + Acetyl-CoA + HCO3- <=> ADP + Orthophosphate + Malonyl-CoA (R00742, EC 6.4.1.2). Catalysed by acetyl-CoA carboxylase, biotin carboxylase subunit: F7308_1776; acetyl-CoA carboxylase carboxyl transferase subunit alpha: F7308_0731; acetyl-CoA carboxylase carboxyl transferase subunit beta: F7308_0275; acetyl-CoA carboxylase biotin carboxyl carrier protein: F7308_1777.
  (S)-3-Hydroxybutanoyl-CoA <=> Acetoacetyl-CoA. (S)-3-Hydroxybutanoyl-CoA + NAD+ <=> Acetoacetyl-CoA + NADH + H+ (R01975, EC 1.1.1.35). Catalysed by 3-hydroxyacyl-CoA dehydrogenase: F7308_0833.
  Pyruvate => Phosphoenolpyruvate. ATP + Pyruvate + Orthophosphate <=> AMP + Phosphoenolpyruvate + Diphosphate (R00206, EC 2.7.9.1). Catalysed by pyruvate, orthophosphate dikinase: F7308_0052.
  Hydrogen peroxide => Oxygen. 2 Hydrogen peroxide <=> Oxygen + 2 H2O (R00009, EC 1.11.1.6). Catalysed by catalase: F7308_1286.
  Glycine => L-Serine. 5,10-Methylenetetrahydrofolate + Glycine + H2O <=> Tetrahydrofolate + L-Serine (R00945, EC 2.1.2.1). Catalysed by glycine hydroxymethyltransferase: F7308_1064.
  (S)-Malate <=> Pyruvate. (S)-Malate + NAD+ <=> Pyruvate + CO2 + NADH + H+ (R00214, EC 1.1.1.38). Catalysed by malate dehydrogenase (oxaloacetate-decarboxylating): F7308_0458.
  Acetate => Acetyl-CoA. ATP + Acetate + CoA <=> AMP + Diphosphate + Acetyl-CoA (R00235, EC 6.2.1.1). Catalysed by acetyl-CoA synthetase: F7308_1512.
  10-Formyltetrahydrofolate => 5,10-Methenyltetrahydrofolate. 5,10-Methenyltetrahydrofolate + H2O <=> 10-Formyltetrahydrofolate + H+ (R01655, EC 3.5.4.9). Catalysed by methylenetetrahydrofolate dehydrogenase (NADP+) / methenyltetrahydrofolate cyclohydrolase: F7308_0431.
  5,10-Methenyltetrahydrofolate => 5,10-Methylenetetrahydrofolate. 5,10-Methylenetetrahydrofolate + NADP+ <=> 5,10-Methenyltetrahydrofolate + NADPH (R01220, EC 1.5.1.5). Catalysed by methylenetetrahydrofolate dehydrogenase (NADP+) / methenyltetrahydrofolate cyclohydrolase: F7308_0431.
  3-Oxopropanoate => Acetyl-CoA. 3-Oxopropanoate + CoA + NAD+ <=> Acetyl-CoA + CO2 + NADH + H+ (R00705, EC 1.2.1.18, 1.2.1.27). Catalysed by malonate-semialdehyde dehydrogenase (acetylating) / methylmalonate-semialdehyde dehydrogenase: F7308_1668.
  3-Oxopropanoate => Acetyl-CoA. 3-Oxopropanoate + CoA + NADP+ <=> Acetyl-CoA + CO2 + NADPH + H+ (R00706, EC 1.2.1.18). Catalysed by malonate-semialdehyde dehydrogenase (acetylating) / methylmalonate-semialdehyde dehydrogenase: F7308_1668.
  D-Ribose 5-phosphate <=> 5-Phospho-alpha-D-ribose 1-diphosphate. ATP + D-Ribose 5-phosphate <=> AMP + 5-Phospho-alpha-D-ribose 1-diphosphate (R01049, EC 2.7.6.1). Catalysed by ribose-phosphate pyrophosphokinase: F7308_1544.
  Pyruvate => Acetyl-CoA. Pyruvate + CoA + NAD+ <=> Acetyl-CoA + CO2 + NADH + H+ (R00209, EC 1.2.1.104). Catalysed by pyruvate dehydrogenase E1 component: F7308_0782; dihydrolipoyl dehydrogenase: F7308_0785; pyruvate dehydrogenase E2 component (dihydrolipoyllysine-residue acetyltransferase): F7308_0783, F7308_0784.
  2-Oxoglutarate => Succinyl-CoA. 2-Oxoglutarate + CoA + NAD+ <=> Succinyl-CoA + CO2 + NADH + H+ (R08549, EC 1.2.1.105). Catalysed by 2-oxoglutarate dehydrogenase E1 component: F7308_0576; dihydrolipoyl dehydrogenase: F7308_0785; 2-oxoglutarate dehydrogenase E2 component (dihydrolipoamide succinyltransferase): F7308_0577.
  alpha-D-Glucose 6-phosphate <=> beta-D-Fructose 6-phosphate (R02740, EC 5.3.1.9). Catalysed by glucose-6-phosphate isomerase: F7308_1655.
  L-Serine => Ammonia + Pyruvate. L-Serine <=> Pyruvate + Ammonia (R00220, EC 4.3.1.17). Catalysed by L-serine dehydratase: F7308_1625.
  Formaldehyde => Formate. S-(Hydroxymethyl)glutathione + NAD+ <=> S-Formylglutathione + NADH + H+ (R06983, EC 1.1.1.284). Catalysed by S-(hydroxymethyl)glutathione dehydrogenase / alcohol dehydrogenase: F7308_0423.

The pathway described above: Carbon metabolism - Francisella salina
KEGG pathway frt01200
Class: Pathway map

[Modules complete in this genome]
  Serine biosynthesis, glycerate-3P => serine (M00020)
  Cysteine biosynthesis, serine => cysteine (M00021)
  Citrate cycle, first carbon oxidation, oxaloacetate => 2-oxoglutarate (M00010)
  Citrate cycle, second carbon oxidation, 2-oxoglutarate => oxaloacetate (M00011)
  Glycolysis, core module involving three-carbon compounds (M00002)
  PRPP biosynthesis, ribose-5P => PRPP (M00005)
  Pentose phosphate pathway, non-oxidative phase, fructose-6P => ribose-5P (M00007)
  Citrate cycle (TCA cycle, Krebs cycle) (M00009)
  Glycine cleavage system (M00621)
  Phosphate acetyltransferase-acetate kinase pathway, acetyl-CoA => acetate (M00579)
  CAM (Crassulacean acid metabolism), dark (M00168)
  Pyruvate oxidation, pyruvate => acetyl-CoA (M00307)
